Arginine and proline metabolism in an organism or community that the file does not name
Subsystem of bin15_SPAdes_re-assembly_contigs.fa_assembly.RAST.mdl (vicru93/Community-scale-metabolic-modelling-in-AD), a genome-scale metabolic model of an organism or community that the file does not name. It holds 19 reactions and 29 genes.
The model file names no subsystems; reactions are grouped by the subsystem or pathway that their identifiers have in BiGG, VMH, KEGG or MetaCyc, so a group may be only a fragment of its pathway.

1. N2-Acetyl-L-ornithine:2-oxoglutarate aminotransferase (rxn01637_c0), EC 2.6.1.11
   2-Oxoglutarate + N-Acetylornithine <-> L-Glutamate + 2-Acetamido-5-oxopentanoate  (cytosol)
   Genes: bin15_SPAdes_re-assembly_contigs.fa_assembly.RAST.CDS.239_mRNA and bin15_SPAdes_re-assembly_contigs.fa_assembly.RAST.CDS.239
   Rhea 18052; KEGG R02283; MetaNetX MNXR95388

2. Acetyl-CoA:L-glutamate N-acetyltransferase (rxn00192_c0), EC 2.3.1.1
   Acetyl-CoA + L-Glutamate -> CoA + H+ + N-Acetyl-L-glutamate  (cytosol)
   Genes: bin15_SPAdes_re-assembly_contigs.fa_assembly.RAST.CDS.823 or (bin15_SPAdes_re-assembly_contigs.fa_assembly.RAST.CDS.1809 and bin15_SPAdes_re-assembly_contigs.fa_assembly.RAST.CDS.422_mRNA and bin15_SPAdes_re-assembly_contigs.fa_assembly.RAST.CDS.422 and bin15_SPAdes_re-assembly_contigs.fa_assembly.RAST.CDS.779 and bin15_SPAdes_re-assembly_contigs.fa_assembly.RAST.CDS.779_mRNA and bin15_SPAdes_re-assembly_contigs.fa_assembly.RAST.CDS.1809_mRNA and bin15_SPAdes_re-assembly_contigs.fa_assembly.RAST.CDS.179_mRNA and bin15_SPAdes_re-assembly_contigs.fa_assembly.RAST.CDS.179)
   Rhea 24295; KEGG R00259; MetaNetX MNXR95259

3. N2-Acetyl-L-ornithine:L-glutamate N-acetyltransferase (rxn01636_c0), EC 2.3.1.35
   L-Glutamate + N-Acetylornithine <-> Ornithine + N-Acetyl-L-glutamate  (cytosol)
   Genes: bin15_SPAdes_re-assembly_contigs.fa_assembly.RAST.CDS.823
   Rhea 15350, 15352; KEGG R02282; MetaNetX MNXR102221

4. N2-Acetyl-L-ornithine amidohydrolase (rxn00469_c0), EC 3.5.1.16, 3.5.1.14
   H2O + N-Acetylornithine <-> Acetate + Ornithine  (cytosol)
   Genes: bin15_SPAdes_re-assembly_contigs.fa_assembly.RAST.CDS.871_mRNA and bin15_SPAdes_re-assembly_contigs.fa_assembly.RAST.CDS.871
   Rhea 15944; KEGG R00669; MetaNetX MNXR95377

5. N-acetyl-L-citrulline amidohydrolase (rxn15972_c0), EC 3.5.1.16
   H2O + N-Acetyl-L-citrulline <-> Acetate + Citrulline  (cytosol)
   Genes: bin15_SPAdes_re-assembly_contigs.fa_assembly.RAST.CDS.871_mRNA and bin15_SPAdes_re-assembly_contigs.fa_assembly.RAST.CDS.871
   KEGG R09107; MetaNetX MNXR112547

6. Carbamoyl-phosphate:L-ornithine carbamoyltransferase (rxn01019_c0), EC 2.1.3.3
   Ornithine + Carbamoylphosphate -> Phosphate + H+ + Citrulline  (cytosol)
   Genes: bin15_SPAdes_re-assembly_contigs.fa_assembly.RAST.CDS.240_mRNA and bin15_SPAdes_re-assembly_contigs.fa_assembly.RAST.CDS.240
   Rhea 19516; KEGG R01398; MetaNetX MNXR102137, MNXR141874

7. L-ornithine carboxy-lyase (putrescine-forming) (rxn00470_c0), EC 4.1.1.17
   Ornithine + H+ -> CO2 + Putrescine  (cytosol)
   Rhea 22965, 22967; KEGG R00670; MetaNetX MNXR102209

8. ATP:N-acetyl-L-glutamate 5-phosphotransferase (rxn01917_c0), EC 2.7.2.8
   ATP + N-Acetyl-L-glutamate <-> ADP + n-acetylglutamyl-phosphate  (cytosol)
   Genes: bin15_SPAdes_re-assembly_contigs.fa_assembly.RAST.CDS.238 and bin15_SPAdes_re-assembly_contigs.fa_assembly.RAST.CDS.238_mRNA
   Rhea 14632; KEGG R02649; MetaNetX MNXR95256

9. N-acetyl-L-glutamate-5-semialdehyde:NADP+ 5-oxidoreductase (phosphrylating) (rxn02465_c0), EC 1.2.1.38
   NADPH + H+ + n-acetylglutamyl-phosphate -> NADP + Phosphate + 2-Acetamido-5-oxopentanoate  (cytosol)
   Genes: bin15_SPAdes_re-assembly_contigs.fa_assembly.RAST.CDS.237 and bin15_SPAdes_re-assembly_contigs.fa_assembly.RAST.CDS.237_mRNA
   Rhea 21591; KEGG R03443; MetaNetX MNXR95530

10. L-arginine carboxy-lyase (agmatine-forming) (rxn00405_c0), EC 4.1.1.19
   L-Arginine + H+ -> CO2 + Agmatine  (cytosol)
   Genes: bin15_SPAdes_re-assembly_contigs.fa_assembly.RAST.CDS.1688 and bin15_SPAdes_re-assembly_contigs.fa_assembly.RAST.CDS.1688_mRNA
   Rhea 17644; KEGG R00566; MetaNetX MNXR95940

11. Agmatine amidinohydrolase (rxn00858_c0), EC 3.5.3.11
   H2O + Agmatine -> Urea + Putrescine  (cytosol)
   Genes: bin15_SPAdes_re-assembly_contigs.fa_assembly.RAST.CDS.1686 and bin15_SPAdes_re-assembly_contigs.fa_assembly.RAST.CDS.1686_mRNA
   Rhea 13932; KEGG R01157; MetaNetX MNXR95554

12. L-Proline:NADP+ 5-oxidoreductase (rxn00931_c0), EC 1.5.1.2
   NADP + L-Proline <-> NADPH + 2 H+ + 1-Pyrroline-5-carboxylate  (cytosol)
   Genes: bin15_SPAdes_re-assembly_contigs.fa_assembly.RAST.CDS.1948_mRNA and bin15_SPAdes_re-assembly_contigs.fa_assembly.RAST.CDS.1948
   Rhea 14112, 14111; KEGG R01251; MetaNetX MNXR139030, MNXR102302

13. L-Proline:NAD+ 5-oxidoreductase (rxn00929_c0), EC 1.5.1.2
   NAD + L-Proline <-> NADH + 2 H+ + 1-Pyrroline-5-carboxylate  (cytosol)
   Genes: bin15_SPAdes_re-assembly_contigs.fa_assembly.RAST.CDS.1948_mRNA and bin15_SPAdes_re-assembly_contigs.fa_assembly.RAST.CDS.1948
   Rhea 14108; KEGG R01248; MetaNetX MNXR139029, MNXR102303

14. 4-Aminobutyraldehyde:NAD+ oxidoreductase (rxn01459_c0), EC 1.2.1.3
   H2O + NADP + 4-Aminobutanal -> NADPH + 2 H+ + GABA  (cytosol)
   Genes: bin15_SPAdes_re-assembly_contigs.fa_assembly.RAST.CDS.1596 and bin15_SPAdes_re-assembly_contigs.fa_assembly.RAST.CDS.1596_mRNA
   Rhea 30806; KEGG R01986; MetaNetX MNXR94991

15. 4-aminobutanal:NAD+ 1-oxidoreductase (rxn01851_c0), EC 1.2.1.19, 1.2.1.3, 1.2.1.-
   H2O + NAD + 4-Aminobutanal -> NADH + 2 H+ + GABA  (cytosol)
   Genes: bin15_SPAdes_re-assembly_contigs.fa_assembly.RAST.CDS.1596 and bin15_SPAdes_re-assembly_contigs.fa_assembly.RAST.CDS.1596_mRNA
   Rhea 19108, 19106; KEGG R02549; MetaNetX MNXR95191

16. L-glutamate-5-semialdehyde:NADP+ 5-oxidoreductase (phosphorylating) (rxn02373_c0), EC 1.2.1.41
   NADPH + H+ + L-Glutamyl 5-phosphate -> NADP + Phosphate + L-Glutamate5-semialdehyde  (cytosol)
   Genes: bin15_SPAdes_re-assembly_contigs.fa_assembly.RAST.CDS.633 and bin15_SPAdes_re-assembly_contigs.fa_assembly.RAST.CDS.633_mRNA
   Rhea 19544, 19543; KEGG R03313; MetaNetX MNXR99896

17. L-glutamate 5-semialdehyde dehydratase (spontaneous) (rxn02374_c0)
   L-Glutamate5-semialdehyde -> H2O + H+ + 1-Pyrroline-5-carboxylate  (cytosol)
   Rhea 28237; KEGG R03314; MetaNetX MNXR139188, MNXR99897

18. rxn05129 (rxn05129_c0)
   Phosphocreatine -> Phosphate + Creatinine  (cytosol)
   KEGG R07420; MetaNetX MNXR111061

19. 2,3-diketo-5-methylthio-1-phosphopentane degradation reaction (rxn08349_c0)
   3 H2O + 2 NAD + 2,3-diketo5-methylthio-1-phosphopentane -> 4-methylthio 2-oxobutyrate + 2 NADH + Phosphate + Formate + 4 H+  (cytosol)
   MetaNetX MNXR138248